One subsystem of AGORA2 Brevibacillus agri 5 2, a genome-scale metabolic model of Brevibacillus agri 5 2, version 2.01: 22 reactions and 29 genes.

- cytosine + H2O + H+ => Ammonium + uracil in the cytosol. Cytosine Deaminase (EC 3.5.4.1), encoded by g.240096.CDS.1579 or g.240096.CDS.1879 or g.240096.CDS.1243 or g.240096.CDS.1465.
- phosphate + Uridine <=> alpha-D-Ribose 1-phosphate + uracil in the cytosol. Pyrimidine-Nucleoside Phosphorylase (Uracil) (EC 2.4.2.2, 2.4.2.3), encoded by g.240096.CDS.395 or g.240096.CDS.784.
- cytosine + alpha-D-Ribose 1-phosphate <=> Cytidine + phosphate in the cytosol. pyrimidine nucleoside phosphorylase cytosine (EC 2.4.2.2), encoded by g.240096.CDS.395.
- Cytidine + H2O + H+ => Ammonium + Uridine in the cytosol. Cytidine Deaminase (EC 3.5.4.5), encoded by g.240096.CDS.1307 or g.240096.CDS.832.
- dCTP + 2 H2O => dUMP + Ammonium + Diphosphate in the cytosol. dCTP aminohydrolase (dUMP-forming), encoded by g.240096.CDS.1307.
- dUMP + H2O => Deoxyuridine + phosphate in the cytosol. 5-Nucleotidase (dUMP) (EC 3.1.3.5, 3.1.3.89), encoded by (g.240096.CDS.4310 or g.240096.CDS.37 or g.240096.CDS.3851) or (g.240096.CDS.2015 or g.240096.CDS.2310).
- 5,6-dihydrouracil + H2O => N-carbamoyl-beta-alaninate + H+ in the cytosol. Dihydropyrimidinase (5, 6-Dihydrouracil) (EC 3.5.2.2), encoded by g.240096.CDS.2767 or (g.240096.CDS.4480 or g.240096.CDS.4484 or g.240096.CDS.1809 or g.240096.CDS.1497 or g.240096.CDS.4388 or g.240096.CDS.431).
- N-carbamoyl-beta-alaninate + H2O + 2 H+ => beta-alanine + CO2 + Ammonium in the cytosol. B-Ureidopropionase (EC 3.5.1.6), encoded by g.240096.CDS.4164.
- 5,6-dihydrouracil + NADP+ => H+ + NADPH + uracil in the cytosol. dihydrouracil dehydrogenase (NADP) irreversible, encoded by g.240096.CDS.2599.
- dUTP + H2O => dUMP + H+ + Diphosphate in the cytosol. DUTP Diphosphatase (EC 3.6.1.-, 3.6.1.23, 3.6.1.9), encoded by (g.240096.CDS.3744 or g.240096.CDS.4658) or (g.240096.CDS.1961 or g.240096.CDS.2344).
- 5-Methylcytosine + H2O + H+ => Ammonium + Thymine in the cytosol. 5-Methylcytosine aminohydrolase (EC 3.5.4.1), encoded by g.240096.CDS.1465 or g.240096.CDS.1243 or g.240096.CDS.1879 or g.240096.CDS.1579.
- 5,6-dihydrothymine + NADP+ <=> H+ + NADPH + Thymine in the cytosol. Dihydrothymin Dehydrogenase (NADP) (EC 1.3.1.2), encoded by g.240096.CDS.2599.
- H+ + NADH + Thymine => 5,6-dihydrothymine + NAD+ in the cytosol. 5, 6-Dihydrothymine:NAD+ Oxidoreductase (EC 1.3.1.1), encoded by g.240096.CDS.379.
- 5,6-dihydrothymine + H2O => 3-Ureidoisobutyrate + H+ in the cytosol. Dihydropyrimidinase (Dihydrothymine) (EC 3.5.2.2), encoded by g.240096.CDS.2767 or (g.240096.CDS.4388 or g.240096.CDS.1809 or g.240096.CDS.1497 or g.240096.CDS.4480 or g.240096.CDS.4484 or g.240096.CDS.431).
- 3-Ureidoisobutyrate + H2O + 2 H+ => D-3-Amino-isobutanoate + CO2 + Ammonium in the cytosol. Beta-Ureidopropionase (D-3-Amino-Isobutanoate Forming), encoded by g.240096.CDS.4164.
- dCMP + H2O => Deoxycytidine + phosphate in the cytosol. 5-Nucleotidase (dCMP) (EC 3.1.3.5, 3.1.3.89), encoded by g.240096.CDS.3851 or g.240096.CDS.4310 or g.240096.CDS.37.
- Deoxycytidine + H2O + H+ => Deoxyuridine + Ammonium in the cytosol. Deoxycytidine Deaminase (EC 3.5.4.5), encoded by g.240096.CDS.1307 or g.240096.CDS.832.
- CMP + H2O => Cytidine + phosphate in the cytosol. 5-Nucleotidase (CMP) (EC 3.1.3.5, 3.1.3.91), encoded by g.240096.CDS.3851 or g.240096.CDS.37 or g.240096.CDS.4310.
- dTMP + H2O => phosphate + Thymidine in the cytosol. 5-Nucleotidase (dTMP) (EC 3.1.3.35, 3.1.3.5, 3.1.3.89), encoded by g.240096.CDS.4310 or g.240096.CDS.37 or g.240096.CDS.3851.
- H2O + P1,P4-Bis(5-uridyl) tetraphosphate; UppppU <=> 2 H+ + UMP + UTP in the cytosol. P1,P4-Bis(5-nucleosyl)-tetraphosphate nucleotidohydrolase (EC 3.6.1.17), encoded by g.240096.CDS.4047 or g.240096.CDS.1823.
- H2O + UMP => phosphate + Uridine in the cytosol. 5-Nucleotidase (UMP) (EC 3.1.3.5), encoded by g.240096.CDS.3851 or g.240096.CDS.4310 or g.240096.CDS.37.
- 5,6-dihydrouracil + NAD+ => H+ + NADH + uracil in the cytosol. 5, 6-Dihydrouracil:NAD+ Oxidoreductase (EC 1.3.1.1), encoded by g.240096.CDS.379.

Genes: g.240096.CDS.4164, g.240096.CDS.1579, g.240096.CDS.1879, g.240096.CDS.1243, g.240096.CDS.1465, g.240096.CDS.1307, g.240096.CDS.832, g.240096.CDS.2767, g.240096.CDS.4480, g.240096.CDS.4484, g.240096.CDS.1809, g.240096.CDS.1497, g.240096.CDS.4388, g.240096.CDS.431, g.240096.CDS.2599, g.240096.CDS.3744, g.240096.CDS.4658, g.240096.CDS.1961, g.240096.CDS.2344, g.240096.CDS.4310, g.240096.CDS.37, g.240096.CDS.3851, g.240096.CDS.2015, g.240096.CDS.2310, g.240096.CDS.395, g.240096.CDS.784, g.240096.CDS.4047, g.240096.CDS.1823, g.240096.CDS.379

Subsystem: Pyrimidine catabolism